Biosynthesis of amino acids - Vreelandella sulfidaeris
KEGG pathway hsr01230
Organism: Vreelandella sulfidaeris (Prokaryotes > Bacteria > other Gammaproteobacteria > Vreelandella)
Projected from a reference pathway through KEGG orthologs, so not all of it need apply to this organism.
Class: Pathway map

Histidine biosynthesis, PRPP => histidine (module M00026, complete in this genome):
Step 1: 5-Phospho-alpha-D-ribose 1-diphosphate => 1-(5-Phospho-D-ribosyl)-ATP. 1-(5-Phospho-D-ribosyl)-ATP + Diphosphate <=> ATP + 5-Phospho-alpha-D-ribose 1-diphosphate (R01071, EC 2.4.2.17). Catalysed by ATP phosphoribosyltransferase: hisG (HSBAA_24320); ATP phosphoribosyltransferase regulatory subunit: hisZ (HSBAA_23650).
Step 2: 1-(5-Phospho-D-ribosyl)-ATP => Phosphoribosyl-AMP. 1-(5-Phospho-D-ribosyl)-ATP + H2O <=> Phosphoribosyl-AMP + Diphosphate (R04035, EC 3.6.1.31). Catalysed by phosphoribosyl-ATP pyrophosphohydrolase: HSBAA_53530.
Step 3: Phosphoribosyl-AMP => 5-(5-Phospho-D-ribosylaminoformimino)-1-(5-phosphoribosyl)-imidazole-4-carboxamide. Phosphoribosyl-AMP + H2O <=> 5-(5-Phospho-D-ribosylaminoformimino)-1-(5-phosphoribosyl)-imidazole-4-carboxamide (R04037, EC 3.5.4.19). Catalysed by phosphoribosyl-AMP cyclohydrolase: hisI (HSBAA_32680).
Step 4: 5-(5-Phospho-D-ribosylaminoformimino)-1-(5-phosphoribosyl)-imidazole-4-carboxamide <=> N-(5'-Phospho-D-1'-ribulosylformimino)-5-amino-1-(5''-phospho-D-ribosyl)-4-imidazolecarboxamide (R04640, EC 5.3.1.16). Catalysed by phosphoribosylformimino-5-aminoimidazole carboxamide ribotide isomerase: HSBAA_54880.
Step 5: N-(5'-Phospho-D-1'-ribulosylformimino)-5-amino-1-(5''-phospho-D-ribosyl)-4-imidazolecarboxamide => D-erythro-1-(Imidazol-4-yl)glycerol 3-phosphate. N-(5'-Phospho-D-1'-ribulosylformimino)-5-amino-1-(5''-phospho-D-ribosyl)-4-imidazolecarboxamide + L-Glutamine <=> D-erythro-1-(Imidazol-4-yl)glycerol 3-phosphate + 1-(5'-Phosphoribosyl)-5-amino-4-imidazolecarboxamide + L-Glutamate (R04558, EC 4.3.2.10). Catalysed by imidazole glycerol-phosphate synthase subunit HisF: hisF (HSBAA_54890); imidazole glycerol-phosphate synthase subunit HisH: hisH (HSBAA_54860).
Step 6: D-erythro-1-(Imidazol-4-yl)glycerol 3-phosphate => 3-(Imidazol-4-yl)-2-oxopropyl phosphate. D-erythro-1-(Imidazol-4-yl)glycerol 3-phosphate <=> 3-(Imidazol-4-yl)-2-oxopropyl phosphate + H2O (R03457, EC 4.2.1.19). Catalysed by imidazoleglycerol-phosphate dehydratase: hisB (HSBAA_54850).
Step 7: 3-(Imidazol-4-yl)-2-oxopropyl phosphate => L-Histidinol phosphate. L-Histidinol phosphate + 2-Oxoglutarate <=> 3-(Imidazol-4-yl)-2-oxopropyl phosphate + L-Glutamate (R03243, EC 2.6.1.9). Catalysed by histidinol-phosphate aminotransferase: HSBAA_09600, hisC (HSBAA_55000).
Step 8: L-Histidinol phosphate => L-Histidinol. Reaction R03013. No gene is listed for this step.
Step 9: L-Histidinol => L-Histidinal. L-Histidinol + NAD+ <=> L-Histidinal + NADH + H+ (R03012, EC 1.1.1.23). Catalysed by histidinol dehydrogenase: hisD (HSBAA_24330).
Step 10: L-Histidinal => L-Histidine. L-Histidinal + H2O + NAD+ <=> L-Histidine + NADH + H+ (R01163, EC 1.1.1.23). Catalysed by histidinol dehydrogenase: hisD.

Tryptophan biosynthesis, chorismate => tryptophan (module M00023, complete in this genome):
Step 1: Chorismate => Anthranilate. Chorismate + Ammonia <=> Anthranilate + Pyruvate + H2O (R00985, EC 4.1.3.27). Catalysed by anthranilate synthase component I: HSBAA_42420; anthranilate synthase component II: HSBAA_42370. Alternatively: Chorismate + L-Glutamine <=> Anthranilate + Pyruvate + L-Glutamate (R00986, EC 4.1.3.27). Catalysed by anthranilate synthase component I: HSBAA_42420; anthranilate synthase component II: HSBAA_42370.
Step 2: Anthranilate => N-(5-Phospho-D-ribosyl)anthranilate. N-(5-Phospho-D-ribosyl)anthranilate + Diphosphate <=> Anthranilate + 5-Phospho-alpha-D-ribose 1-diphosphate (R01073, EC 2.4.2.18). Catalysed by anthranilate phosphoribosyltransferase: HSBAA_42340, HSBAA_42350.
Step 3: N-(5-Phospho-D-ribosyl)anthranilate <=> 1-(2-Carboxyphenylamino)-1-deoxy-D-ribulose 5-phosphate (R03509, EC 5.3.1.24). Catalysed by phosphoribosylanthranilate isomerase: trpF (HSBAA_37190).
Step 4: 1-(2-Carboxyphenylamino)-1-deoxy-D-ribulose 5-phosphate => Indoleglycerol phosphate. 1-(2-Carboxyphenylamino)-1-deoxy-D-ribulose 5-phosphate <=> Indoleglycerol phosphate + CO2 + H2O (R03508, EC 4.1.1.48). Catalysed by indole-3-glycerol phosphate synthase: HSBAA_42320.
Step 5: Indoleglycerol phosphate => L-Tryptophan. L-Serine + Indoleglycerol phosphate <=> L-Tryptophan + D-Glyceraldehyde 3-phosphate + H2O (R02722, EC 4.2.1.20). Catalysed by tryptophan synthase alpha chain: HSBAA_37150, HSBAA_45140; tryptophan synthase beta chain: HSBAA_45170.

Glycolysis, core module involving three-carbon compounds (module M00002, complete in this genome):
Step 1: Glycerone phosphate <=> D-Glyceraldehyde 3-phosphate. D-Glyceraldehyde 3-phosphate <=> Glycerone phosphate (R01015, EC 5.3.1.1). Catalysed by triosephosphate isomerase (TIM): tpiA (HSBAA_05390).
Step 2: D-Glyceraldehyde 3-phosphate <=> 3-Phospho-D-glyceroyl phosphate. D-Glyceraldehyde 3-phosphate + Orthophosphate + NAD+ <=> 3-Phospho-D-glyceroyl phosphate + NADH + H+ (R01061, EC 1.2.1.12). Catalysed by glyceraldehyde 3-phosphate dehydrogenase (phosphorylating): HSBAA_37680, gap (HSBAA_39690).
Step 3: 3-Phospho-D-glyceroyl phosphate <=> 3-Phospho-D-glycerate. ATP + 3-Phospho-D-glycerate <=> ADP + 3-Phospho-D-glyceroyl phosphate (R01512, EC 2.7.2.3). Catalysed by phosphoglycerate kinase: HSBAA_00910.
Step 4: 3-Phospho-D-glycerate <=> 2-Phospho-D-glycerate. 2-Phospho-D-glycerate <=> 3-Phospho-D-glycerate (R01518, EC 5.4.2.12). Catalysed by 2,3-bisphosphoglycerate-independent phosphoglycerate mutase: HSBAA_00660.
Step 5: 2-Phospho-D-glycerate <=> Phosphoenolpyruvate. 2-Phospho-D-glycerate <=> Phosphoenolpyruvate + H2O (R00658, EC 4.2.1.11). Catalysed by enolase 1/2/3: HSBAA_10550, HSBAA_10560.
Step 6: Phosphoenolpyruvate => Pyruvate. ATP + Pyruvate <=> ADP + Phosphoenolpyruvate (R00200, EC 2.7.1.40). Catalysed by pyruvate kinase: pykA (HSBAA_39700), HSBAA_51490.

Threonine biosynthesis, aspartate => homoserine => threonine (module M00018, complete in this genome):
Step 1: L-Aspartate => 4-Phospho-L-aspartate. ATP + L-Aspartate <=> ADP + 4-Phospho-L-aspartate (R00480, EC 2.7.2.4). Catalysed by aspartate kinase: HSBAA_10670.
Step 2: 4-Phospho-L-aspartate => L-Aspartate 4-semialdehyde. L-Aspartate 4-semialdehyde + Orthophosphate + NADP+ <=> 4-Phospho-L-aspartate + NADPH + H+ (R02291, EC 1.2.1.11). Catalysed by aspartate-semialdehyde dehydrogenase: HSBAA_37250.
Step 3: L-Aspartate 4-semialdehyde => L-Homoserine. L-Homoserine + NAD+ <=> L-Aspartate 4-semialdehyde + NADH + H+ (R01773, EC 1.1.1.3). Catalysed by homoserine dehydrogenase: HSBAA_06440. Alternatively: L-Homoserine + NADP+ <=> L-Aspartate 4-semialdehyde + NADPH + H+ (R01775, EC 1.1.1.3). Catalysed by homoserine dehydrogenase: HSBAA_06440.
Step 4: L-Homoserine => O-Phospho-L-homoserine. ATP + L-Homoserine <=> ADP + O-Phospho-L-homoserine (R01771, EC 2.7.1.39). Catalysed by homoserine kinase type II: thrB (HSBAA_54440).
Step 5: O-Phospho-L-homoserine => L-Threonine. O-Phospho-L-homoserine + H2O <=> L-Threonine + Orthophosphate (R01466, EC 4.2.3.1). Catalysed by threonine synthase: HSBAA_06450.

Citrate cycle, first carbon oxidation, oxaloacetate => 2-oxoglutarate (module M00010, complete in this genome):
Step 1: Oxaloacetate + Acetyl-CoA => Citrate. Citrate + CoA <=> Acetyl-CoA + H2O + Oxaloacetate (R00351, EC 2.3.3.1, 2.3.3.5). Catalysed by citrate synthase: HSBAA_16740; 2-methylcitrate synthase: prpC (HSBAA_41880).
Step 2: Citrate => Isocitrate. Citrate <=> cis-Aconitate + H2O (R01325, EC 4.2.1.3). Catalysed by aconitate hydratase: HSBAA_55290; aconitate hydratase A / 2-methylisocitrate dehydratase: HSBAA_55290, HSBAA_55270, HSBAA_55280. Then: Isocitrate <=> cis-Aconitate + H2O (R01900, EC 4.2.1.3). Catalysed by aconitate hydratase: HSBAA_55290; aconitate hydratase A / 2-methylisocitrate dehydratase: HSBAA_55290, HSBAA_55270, HSBAA_55280. Alternatively: Citrate <=> Isocitrate (R01324, EC 4.2.1.3). Catalysed by aconitate hydratase: HSBAA_55290; aconitate hydratase A / 2-methylisocitrate dehydratase: HSBAA_55290, HSBAA_55270, HSBAA_55280.
Step 3: Isocitrate => 2-Oxoglutarate. Isocitrate + NADP+ <=> Oxalosuccinate + NADPH + H+ (R01899, EC 1.1.1.42). Catalysed by isocitrate dehydrogenase: icd (HSBAA_17590). Then: Oxalosuccinate <=> 2-Oxoglutarate + CO2 (R00268, EC 1.1.1.42). Catalysed by isocitrate dehydrogenase: icd. Alternatively: Isocitrate + NADP+ <=> 2-Oxoglutarate + CO2 + NADPH + H+ (R00267, EC 1.1.1.42). Catalysed by isocitrate dehydrogenase: icd.

Proline biosynthesis, glutamate => proline (module M00015, complete in this genome):
Step 1: L-Glutamate => L-Glutamyl 5-phosphate. ATP + L-Glutamate <=> ADP + L-Glutamyl 5-phosphate (R00239, EC 2.7.2.11). Catalysed by glutamate 5-kinase: HSBAA_04410, HSBAA_04420.
Step 2: L-Glutamyl 5-phosphate => L-Glutamate 5-semialdehyde. L-Glutamate 5-semialdehyde + Orthophosphate + NADP+ <=> L-Glutamyl 5-phosphate + NADPH + H+ (R03313, EC 1.2.1.41). Catalysed by glutamate-5-semialdehyde dehydrogenase: HSBAA_38110.
Step 3: L-Glutamate 5-semialdehyde => (S)-1-Pyrroline-5-carboxylate. L-Glutamate 5-semialdehyde <=> (S)-1-Pyrroline-5-carboxylate + H2O (R03314). Non-enzymatic.
Step 4: (S)-1-Pyrroline-5-carboxylate => L-Proline. L-Proline + NADP+ <=> (S)-1-Pyrroline-5-carboxylate + NADPH + H+ (R01251, EC 1.5.1.2). Catalysed by pyrroline-5-carboxylate reductase: proC (HSBAA_05820).

Arginine biosynthesis, ornithine => arginine (module M00844, complete in this genome):
Step 1: Carbamoyl phosphate + L-Ornithine => L-Citrulline. Carbamoyl phosphate + L-Ornithine <=> Orthophosphate + L-Citrulline (R01398, EC 2.1.3.3). Catalysed by ornithine carbamoyltransferase: argF (HSBAA_41610).
Step 2: L-Citrulline + L-Aspartate => N-(L-Arginino)succinate. ATP + L-Citrulline + L-Aspartate <=> AMP + Diphosphate + N-(L-Arginino)succinate (R01954, EC 6.3.4.5). Catalysed by argininosuccinate synthase: HSBAA_28290, HSBAA_28300.
Step 3: N-(L-Arginino)succinate => L-Arginine + Fumarate. N-(L-Arginino)succinate <=> Fumarate + L-Arginine (R01086, EC 4.3.2.1). Catalysed by argininosuccinate lyase: HSBAA_64730.

Methionine biosynthesis, aspartate => homoserine => methionine (module M00017, partly present):
Step 1: L-Aspartate => 4-Phospho-L-aspartate. Reaction R00480 (HSBAA_10670), as in step 1 of module M00018.
Step 2: 4-Phospho-L-aspartate => L-Aspartate 4-semialdehyde. Reaction R02291 (HSBAA_37250), as in step 2 of module M00018.
Step 3: L-Aspartate 4-semialdehyde => L-Homoserine. Reaction R01773 (HSBAA_06440), as in step 3 of module M00018. Alternatively: Reaction R01775 (HSBAA_06440), as in step 3 of module M00018.
Step 4: L-Homoserine => O-Succinyl-L-homoserine. Succinyl-CoA + L-Homoserine <=> CoA + O-Succinyl-L-homoserine (R01777, EC 2.3.1.46). Catalysed by homoserine O-acetyltransferase/O-succinyltransferase: HSBAA_09950.
Step 5: O-Succinyl-L-homoserine => L-Cystathionine. Reaction R03260. No gene is listed for this step.
Step 6: From the product of step 3: L-Homoserine => O-Phospho-L-homoserine. Reaction R01771 (thrB), as in step 4 of module M00018.
Step 7: O-Phospho-L-homoserine => L-Cystathionine. Reaction R13363. No gene is listed for this step.
Step 8: L-Cystathionine => L-Homocysteine. L-Cystathionine + H2O <=> L-Homocysteine + Ammonia + Pyruvate (R01286, EC 4.4.1.13). Catalysed by cysteine-S-conjugate beta-lyase: HSBAA_06100.
Step 9: L-Homocysteine => L-Methionine. 5-Methyltetrahydrofolate + L-Homocysteine <=> Tetrahydrofolate + L-Methionine (R00946, EC 2.1.1.13). Catalysed by 5-methyltetrahydrofolate--homocysteine methyltransferase: HSBAA_32770. Alternatively: 5-Methyltetrahydropteroyltri-L-glutamate + L-Homocysteine <=> Tetrahydropteroyltri-L-glutamate + L-Methionine (R04405, EC 2.1.1.14). Catalysed by 5-methyltetrahydropteroyltriglutamate--homocysteine methyltransferase: HSBAA_53640.

Valine/isoleucine biosynthesis, pyruvate => valine / 2-oxobutanoate => isoleucine (module M00019, partly present):
Step 1: Pyruvate => (S)-2-Acetolactate. (S)-2-Acetolactate + CO2 <=> 2 Pyruvate (R00226, EC 2.2.1.6). Catalysed by acetolactate synthase I/II/III large subunit: HSBAA_57660; acetolactate synthase I/III small subunit: ilvH (HSBAA_55040).
Step 2: (S)-2-Acetolactate <=> 3-Hydroxy-3-methyl-2-oxobutanoic acid (R05071, EC 1.1.1.86). Catalysed by ketol-acid reductoisomerase: HSBAA_51840.
Step 3: 3-Hydroxy-3-methyl-2-oxobutanoic acid => (R)-2,3-Dihydroxy-3-methylbutanoate. (R)-2,3-Dihydroxy-3-methylbutanoate + NADP+ <=> 3-Hydroxy-3-methyl-2-oxobutanoic acid + NADPH + H+ (R04440, EC 1.1.1.86). Catalysed by ketol-acid reductoisomerase: HSBAA_51840.
* Alternative to steps 2-3: (S)-2-Acetolactate => (R)-2,3-Dihydroxy-3-methylbutanoate. (R)-2,3-Dihydroxy-3-methylbutanoate + NADP+ <=> (S)-2-Acetolactate + NADPH + H+ (R04439, EC 1.1.1.86). Catalysed by ketol-acid reductoisomerase: HSBAA_51840.
Step 4: (R)-2,3-Dihydroxy-3-methylbutanoate => 3-Methyl-2-oxobutanoic acid. (R)-2,3-Dihydroxy-3-methylbutanoate <=> 3-Methyl-2-oxobutanoic acid + H2O (R04441, EC 4.2.1.9). Catalysed by dihydroxy-acid dehydratase: ilvD_1 (HSBAA_19780), ilvD_2 (HSBAA_44600).
Step 5: 3-Methyl-2-oxobutanoic acid <=> L-Valine. Reaction R01214. No gene is listed for this step.
Step 6: New starting compound: 2-Oxobutanoate => (S)-2-Aceto-2-hydroxybutanoate. Pyruvate + 2-Oxobutanoate <=> (S)-2-Aceto-2-hydroxybutanoate + CO2 (R08648, EC 2.2.1.6). Catalysed by acetolactate synthase I/II/III large subunit: HSBAA_57660; acetolactate synthase I/III small subunit: ilvH.
Step 7: (S)-2-Aceto-2-hydroxybutanoate <=> (R)-3-Hydroxy-3-methyl-2-oxopentanoate (R05069, EC 1.1.1.86). Catalysed by ketol-acid reductoisomerase: HSBAA_51840.
Step 8: (R)-3-Hydroxy-3-methyl-2-oxopentanoate => (R)-2,3-Dihydroxy-3-methylpentanoate. (R)-2,3-Dihydroxy-3-methylpentanoate + NADP+ <=> (R)-3-Hydroxy-3-methyl-2-oxopentanoate + NADPH + H+ (R05068, EC 1.1.1.86). Catalysed by ketol-acid reductoisomerase: HSBAA_51840.
Step 9: (R)-2,3-Dihydroxy-3-methylpentanoate => (S)-3-Methyl-2-oxopentanoic acid. (R)-2,3-Dihydroxy-3-methylpentanoate <=> (S)-3-Methyl-2-oxopentanoic acid + H2O (R05070, EC 4.2.1.9). Catalysed by dihydroxy-acid dehydratase: ilvD_1, ilvD_2.
Step 10: (S)-3-Methyl-2-oxopentanoic acid <=> L-Isoleucine. Reaction R02199. No gene is listed for this step.

Lysine biosynthesis, succinyl-DAP pathway, aspartate => lysine (module M00016, partly present):
Step 1: L-Aspartate => 4-Phospho-L-aspartate. Reaction R00480 (HSBAA_10670), as in step 1 of module M00018.
Step 2: 4-Phospho-L-aspartate => L-Aspartate 4-semialdehyde. Reaction R02291 (HSBAA_37250), as in step 2 of module M00018.
Step 3: L-Aspartate 4-semialdehyde => (2S,4S)-4-Hydroxy-2,3,4,5-tetrahydrodipicolinate. L-Aspartate 4-semialdehyde + Pyruvate <=> (2S,4S)-4-Hydroxy-2,3,4,5-tetrahydrodipicolinate + H2O (R10147, EC 4.3.3.7). Catalysed by 4-hydroxy-tetrahydrodipicolinate synthase: HSBAA_45280, HSBAA_52950.
Step 4: (2S,4S)-4-Hydroxy-2,3,4,5-tetrahydrodipicolinate => 2,3,4,5-Tetrahydrodipicolinate. 2,3,4,5-Tetrahydrodipicolinate + NAD+ + H2O <=> (2S,4S)-4-Hydroxy-2,3,4,5-tetrahydrodipicolinate + NADH + H+ (R04198, EC 1.17.1.8). Catalysed by 4-hydroxy-tetrahydrodipicolinate reductase: dapB (HSBAA_05240). Alternatively: 2,3,4,5-Tetrahydrodipicolinate + NADP+ + H2O <=> (2S,4S)-4-Hydroxy-2,3,4,5-tetrahydrodipicolinate + NADPH + H+ (R04199, EC 1.17.1.8). Catalysed by 4-hydroxy-tetrahydrodipicolinate reductase: dapB.
Step 5: 2,3,4,5-Tetrahydrodipicolinate => N-Succinyl-2-L-amino-6-oxoheptanedioate. Reaction R04365. No gene is listed for this step.
Step 6: N-Succinyl-2-L-amino-6-oxoheptanedioate => N-Succinyl-LL-2,6-diaminoheptanedioate. N-Succinyl-LL-2,6-diaminoheptanedioate + 2-Oxoglutarate <=> N-Succinyl-2-L-amino-6-oxoheptanedioate + L-Glutamate (R04475, EC 2.6.1.17). Catalysed by acetylornithine/N-succinyldiaminopimelate aminotransferase: HSBAA_46860; N-succinyldiaminopimelate aminotransferase: HSBAA_07150.
Step 7: N-Succinyl-LL-2,6-diaminoheptanedioate => LL-2,6-Diaminoheptanedioate. Reaction R02734. No gene is listed for this step.
Step 8: LL-2,6-Diaminoheptanedioate <=> meso-2,6-Diaminoheptanedioate (R02735, EC 5.1.1.7). Catalysed by diaminopimelate epimerase: dapF (HSBAA_64690).
Step 9: meso-2,6-Diaminoheptanedioate => L-Lysine. meso-2,6-Diaminoheptanedioate <=> L-Lysine + CO2 (R00451, EC 4.1.1.20). Catalysed by diaminopimelate decarboxylase: HSBAA_64710, HSBAA_64720.

Arginine biosynthesis, glutamate => acetylcitrulline => arginine (module M00845, partly present):
Step 1: L-Glutamate => N-Acetyl-L-glutamate. Acetyl-CoA + L-Glutamate <=> CoA + N-Acetyl-L-glutamate (R00259, EC 2.3.1.1). Catalysed by glutamate N-acetyltransferase / amino-acid N-acetyltransferase: HSBAA_24940; amino-acid N-acetyltransferase: HSBAA_11250; N-acetylglutamate synthase: HSBAA_44950.
Step 2: N-Acetyl-L-glutamate => N-Acetyl-L-glutamate 5-phosphate. ATP + N-Acetyl-L-glutamate <=> ADP + N-Acetyl-L-glutamate 5-phosphate (R02649, EC 2.7.2.8). Catalysed by acetylglutamate kinase: HSBAA_06880.
Step 3: N-Acetyl-L-glutamate 5-phosphate => N-Acetyl-L-glutamate 5-semialdehyde. Reaction R03443. No gene is listed for this step.
Step 4: N-Acetyl-L-glutamate 5-semialdehyde => N-Acetylornithine. N-Acetylornithine + 2-Oxoglutarate <=> N-Acetyl-L-glutamate 5-semialdehyde + L-Glutamate (R02283, EC 2.6.1.11). Catalysed by acetylornithine/N-succinyldiaminopimelate aminotransferase: HSBAA_46860.
Step 5: N-Acetylornithine + Carbamoyl phosphate => N-Acetyl-L-citrulline. Reaction R07245. No gene is listed for this step.
Step 6: N-Acetyl-L-citrulline => L-Citrulline. N-Acetyl-L-citrulline + H2O <=> Acetate + L-Citrulline (R09107, EC 3.5.1.16). Catalysed by acetylornithine deacetylase: HSBAA_03970.
Step 7: L-Citrulline + L-Aspartate => N-(L-Arginino)succinate. Reaction R01954 (HSBAA_28290, HSBAA_28300), as in step 2 of module M00844.
Step 8: N-(L-Arginino)succinate => L-Arginine + Fumarate. Reaction R01086 (HSBAA_64730), as in step 3 of module M00844.

Shikimate pathway, phosphoenolpyruvate + erythrose-4P => chorismate (module M00022, partly present):
Step 1: Phosphoenolpyruvate + D-Erythrose 4-phosphate => 2-Dehydro-3-deoxy-D-arabino-heptonate 7-phosphate. Phosphoenolpyruvate + D-Erythrose 4-phosphate + H2O <=> 2-Dehydro-3-deoxy-D-arabino-heptonate 7-phosphate + Orthophosphate (R01826, EC 2.5.1.54). Catalysed by 3-deoxy-7-phosphoheptulonate synthase: HSBAA_07750.
Step 2: 2-Dehydro-3-deoxy-D-arabino-heptonate 7-phosphate => 3-Dehydroquinate. 2-Dehydro-3-deoxy-D-arabino-heptonate 7-phosphate <=> 3-Dehydroquinate + Orthophosphate (R03083, EC 4.2.3.4). Catalysed by 3-dehydroquinate synthase: aroB (HSBAA_10420).
Step 3: 3-Dehydroquinate => 3-Dehydroshikimate. 3-Dehydroquinate <=> 3-Dehydroshikimate + H2O (R03084, EC 4.2.1.10). Catalysed by 3-dehydroquinate dehydratase II: aroQ (HSBAA_65600).
Step 4: 3-Dehydroshikimate => Shikimate. Shikimate + NADP+ <=> 3-Dehydroshikimate + NADPH + H+ (R02413, EC 1.1.1.25). Catalysed by shikimate dehydrogenase: aroE (HSBAA_08920), HSBAA_65460.
Step 5: Shikimate => Shikimate 3-phosphate. ATP + Shikimate <=> ADP + Shikimate 3-phosphate (R02412, EC 2.7.1.71). Catalysed by shikimate kinase: HSBAA_10400.
Step 6: Shikimate 3-phosphate => 5-O-(1-Carboxyvinyl)-3-phosphoshikimate. Reaction R03460. No gene is listed for this step.
Step 7: 5-O-(1-Carboxyvinyl)-3-phosphoshikimate => Chorismate. Reaction R01714. No gene is listed for this step.

Ornithine biosynthesis, glutamate => ornithine (module M00028, partly present):
Step 1: L-Glutamate => N-Acetyl-L-glutamate. Reaction R00259 (HSBAA_24940, HSBAA_11250, HSBAA_44950), as in step 1 of module M00845.
Step 2: N-Acetyl-L-glutamate => N-Acetyl-L-glutamate 5-phosphate. Reaction R02649 (HSBAA_06880), as in step 2 of module M00845.
Step 3: N-Acetyl-L-glutamate 5-phosphate => N-Acetyl-L-glutamate 5-semialdehyde. Reaction R03443. No gene is listed for this step.
Step 4: N-Acetyl-L-glutamate 5-semialdehyde => N-Acetylornithine. Reaction R02283 (HSBAA_46860), as in step 4 of module M00845.
Step 5: N-Acetylornithine => L-Ornithine. N-Acetylornithine + H2O <=> Acetate + L-Ornithine (R00669, EC 3.5.1.16). Catalysed by acetylornithine deacetylase: HSBAA_03970. Alternatively: N-Acetylornithine + L-Glutamate <=> L-Ornithine + N-Acetyl-L-glutamate (R02282, EC 2.3.1.35). Catalysed by glutamate N-acetyltransferase / amino-acid N-acetyltransferase: HSBAA_24940.

Pentose phosphate pathway, non-oxidative phase, fructose-6P => ribose-5P (module M00007, partly present):
Step 1: D-Fructose 6-phosphate + D-Glyceraldehyde 3-phosphate <=> D-Erythrose 4-phosphate + D-Xylulose 5-phosphate (R01067, EC 2.2.1.1). Catalysed by transketolase: HSBAA_00990, HSBAA_01000, HSBAA_01010.
Step 2: D-Erythrose 4-phosphate + D-Fructose 6-phosphate <=> Sedoheptulose 7-phosphate + D-Glyceraldehyde 3-phosphate. Reaction R08575. No gene is listed for this step.
Step 3: Sedoheptulose 7-phosphate + D-Glyceraldehyde 3-phosphate <=> D-Ribose 5-phosphate + D-Xylulose 5-phosphate (R01641, EC 2.2.1.1). Catalysed by transketolase: HSBAA_00990, HSBAA_01000, HSBAA_01010.
Step 4: D-Xylulose 5-phosphate <=> D-Ribulose 5-phosphate. D-Ribulose 5-phosphate <=> D-Xylulose 5-phosphate (R01529, EC 5.1.3.1). Catalysed by ribulose-phosphate 3-epimerase: rpe (HSBAA_42460).
Step 5: D-Ribulose 5-phosphate <=> D-Ribose 5-phosphate. D-Ribose 5-phosphate <=> D-Ribulose 5-phosphate (R01056, EC 5.3.1.6). Catalysed by ribose 5-phosphate isomerase A: HSBAA_00440.

Isoleucine biosynthesis, pyruvate => 2-oxobutanoate (module M00535, partly present):
Step 1: Pyruvate => (R)-2-Methylmalate. Reaction R07399. No gene is listed for this step.
Step 2: (R)-2-Methylmalate => 2-Methylmaleate. (R)-2-Methylmalate <=> 2-Methylmaleate + H2O (R03896, EC 4.2.1.35). Catalysed by 3-isopropylmalate/(R)-2-methylmalate dehydratase large subunit: leuC (HSBAA_37290); 3-isopropylmalate/(R)-2-methylmalate dehydratase small subunit: leuD (HSBAA_37280).
Step 3: 2-Methylmaleate => D-erythro-3-Methylmalate. 2-Methylmaleate + H2O <=> D-erythro-3-Methylmalate (R03898, EC 4.2.1.35). Catalysed by 3-isopropylmalate/(R)-2-methylmalate dehydratase large subunit: leuC; 3-isopropylmalate/(R)-2-methylmalate dehydratase small subunit: leuD.
Step 4: D-erythro-3-Methylmalate => 2-Oxobutanoate. 2-Oxobutanoate + CO2 + NADH + H+ <=> D-erythro-3-Methylmalate + NAD+ (R00994, EC 1.1.1.85). Catalysed by 3-isopropylmalate dehydrogenase: leuB (HSBAA_37260).

Cysteine biosynthesis, methionine => cysteine (module M00609, partly present):
Step 1: L-Methionine => S-Adenosyl-L-methionine. Orthophosphate + Diphosphate + S-Adenosyl-L-methionine <=> ATP + L-Methionine + H2O (R00177, EC 2.5.1.6). Catalysed by S-adenosylmethionine synthetase: HSBAA_01030.
Step 2: S-Adenosyl-L-methionine => S-Adenosyl-L-homocysteine. Reaction R10404. No gene is listed for this step.
Step 3: S-Adenosyl-L-homocysteine => S-Ribosyl-L-homocysteine. S-Adenosyl-L-homocysteine + H2O <=> S-Ribosyl-L-homocysteine + Adenine (R00194, EC 3.2.2.9). Catalysed by adenosylhomocysteine nucleosidase: HSBAA_31660.
Step 4: S-Ribosyl-L-homocysteine => L-Homocysteine. S-Ribosyl-L-homocysteine <=> (S)-4,5-Dihydroxypentane-2,3-dione + L-Homocysteine (R01291, EC 4.4.1.21). Catalysed by S-ribosylhomocysteine lyase: luxS (HSBAA_50270).
Step 5: L-Homocysteine => L-Cystathionine. Reaction R10305. No gene is listed for this step.
Step 6: L-Cystathionine => L-Cysteine. Reaction R01001. No gene is listed for this step.

Serine biosynthesis, glycerate-3P => serine (module M00020, partly present):
Step 1: 3-Phospho-D-glycerate <=> 3-Phosphonooxypyruvate. 3-Phospho-D-glycerate + NAD+ <=> 3-Phosphonooxypyruvate + NADH + H+ (R01513, EC 1.1.1.95). Catalysed by D-3-phosphoglycerate dehydrogenase / 2-oxoglutarate reductase: HSBAA_61730.
Step 2: 3-Phosphonooxypyruvate <=> O-Phospho-L-serine. Reaction R04173. No gene is listed for this step.
Step 3: O-Phospho-L-serine => L-Serine. O-Phospho-L-serine + H2O <=> L-Serine + Orthophosphate (R00582, EC 3.1.3.3). Catalysed by phosphoserine phosphatase: HSBAA_23030.

Formaldehyde assimilation, ribulose monophosphate pathway (module M00345, partly present):
Step 1: D-Ribulose 5-phosphate + Formaldehyde <=> D-arabino-Hex-3-ulose 6-phosphate. Reaction R05338. No gene is listed for this step.
Step 2: D-arabino-Hex-3-ulose 6-phosphate <=> D-Fructose 6-phosphate. Reaction R05339. No gene is listed for this step.
Step 3: D-Fructose 6-phosphate <=> D-Fructose 1,6-bisphosphate. ATP + D-Fructose 6-phosphate <=> ADP + D-Fructose 1,6-bisphosphate (R00756, EC 2.7.1.11). Catalysed by ATP-dependent phosphofructokinase / diphosphate-dependent phosphofructokinase: HSBAA_28250.
Step 4: D-Fructose 1,6-bisphosphate <=> D-Glyceraldehyde 3-phosphate. D-Fructose 1,6-bisphosphate <=> Glycerone phosphate + D-Glyceraldehyde 3-phosphate (R01068, EC 4.1.2.13). Catalysed by fructose-bisphosphate aldolase, class II: HSBAA_00890; fructose-bisphosphate aldolase, class I: fbaB (HSBAA_59250).

Further reactions:
* Chorismate <=> Prephenate (R01715, EC 5.4.99.5). Catalysed by chorismate mutase / prephenate dehydratase: HSBAA_28800.
* Prephenate => Phenylpyruvate. Prephenate <=> Phenylpyruvate + H2O + CO2 (R01373, EC 4.2.1.51). Catalysed by chorismate mutase / prephenate dehydratase: HSBAA_28800.
* Phenylpyruvate => L-Phenylalanine. L-Phenylalanine + 2-Oxoglutarate <=> Phenylpyruvate + L-Glutamate (R00694, EC 2.6.1.9). Catalysed by histidinol-phosphate aminotransferase: HSBAA_09600, hisC.
* 3-(4-Hydroxyphenyl)pyruvate => L-Tyrosine. L-Tyrosine + 2-Oxoglutarate <=> 3-(4-Hydroxyphenyl)pyruvate + L-Glutamate (R00734, EC 2.6.1.9). Catalysed by histidinol-phosphate aminotransferase: HSBAA_09600, hisC.
* L-Arogenate => L-Phenylalanine. L-Arogenate <=> L-Phenylalanine + H2O + CO2 (R00691, EC 4.2.1.51). Catalysed by chorismate mutase / prephenate dehydratase: HSBAA_28800.
* L-Serine => O-Acetyl-L-serine. L-Serine + Acetyl-CoA <=> O-Acetyl-L-serine + CoA (R00586, EC 2.3.1.30). Catalysed by serine O-acetyltransferase: cysE (HSBAA_09170).
* D-Ribose 5-phosphate => 5-Phospho-alpha-D-ribose 1-diphosphate. ATP + D-Ribose 5-phosphate <=> AMP + 5-Phospho-alpha-D-ribose 1-diphosphate (R01049, EC 2.7.6.1). Catalysed by ribose-phosphate pyrophosphokinase: prs (HSBAA_45740).
* 3-Methyl-2-oxobutanoic acid => alpha-Isopropylmalate. alpha-Isopropylmalate + CoA <=> Acetyl-CoA + 3-Methyl-2-oxobutanoic acid + H2O (R01213, EC 2.3.3.13). Catalysed by 2-isopropylmalate synthase: HSBAA_23220, HSBAA_49820.
* alpha-Isopropylmalate => (2R,3S)-3-Isopropylmalate. (2R,3S)-3-Isopropylmalate <=> alpha-Isopropylmalate (R10170, EC 4.2.1.33). Catalysed by 3-isopropylmalate/(R)-2-methylmalate dehydratase large subunit: leuC; 3-isopropylmalate/(R)-2-methylmalate dehydratase small subunit: leuD.
* (2R,3S)-3-Isopropylmalate => 4-Methyl-2-oxopentanoate. (2R,3S)-3-Isopropylmalate + NAD+ <=> 4-Methyl-2-oxopentanoate + CO2 + NADH + H+ (R10052, EC 1.1.1.85). Catalysed by 3-isopropylmalate dehydrogenase: leuB.
* L-Glutamate => L-Glutamine. ATP + L-Glutamate + Ammonia <=> ADP + Orthophosphate + L-Glutamine (R00253, EC 6.3.1.2). Catalysed by glutamine synthetase: HSBAA_03680.
* L-Glutamine => L-Glutamate. 2 L-Glutamate + NADP+ <=> L-Glutamine + 2-Oxoglutarate + NADPH + H+ (R00114, EC 1.4.1.13). Catalysed by glutamate synthase (NADPH) small chain: HSBAA_10470.
* L-Threonine <=> Glycine. L-Threonine <=> Glycine + Acetaldehyde (R00751, EC 4.1.2.48). Catalysed by threonine aldolase: HSBAA_44090.
* Glycine <=> L-Serine. 5,10-Methylenetetrahydrofolate + Glycine + H2O <=> Tetrahydrofolate + L-Serine (R00945, EC 2.1.2.1). Catalysed by glycine hydroxymethyltransferase: HSBAA_19110.
* L-Serine => Pyruvate. L-Serine <=> Pyruvate + Ammonia (R00220, EC 4.3.1.17). Catalysed by L-serine dehydratase: HSBAA_49240.
* 2-Oxoglutarate <=> L-Glutamate. L-Alanine + 2-Oxoglutarate <=> Pyruvate + L-Glutamate (R00258, EC 2.6.1.2). Catalysed by alanine-synthesizing transaminase: HSBAA_17980.
* (S)-1-Pyrroline-5-carboxylate => L-Proline. L-Proline + NAD+ <=> (S)-1-Pyrroline-5-carboxylate + NADH + H+ (R01248, EC 1.5.1.2). Catalysed by pyrroline-5-carboxylate reductase: proC.
* O-Acetyl-L-serine => S-Sulfo-L-cysteine. O-Acetyl-L-serine + Thiosulfate <=> S-Sulfo-L-cysteine + Acetate (R03132, EC 2.5.1.144). Catalysed by S-sulfo-L-cysteine synthase (O-acetyl-L-serine-dependent): HSBAA_26150.
* L-Histidinol => L-Histidine. L-Histidinol + 2 NAD+ + H2O <=> L-Histidine + 2 NADH + 2 H+ (R01158, EC 1.1.1.23). Catalysed by histidinol dehydrogenase: hisD.

Modules complete in this genome:
* Tryptophan biosynthesis, chorismate => tryptophan (M00023)
* Histidine biosynthesis, PRPP => histidine (M00026)
* Citrate cycle, first carbon oxidation, oxaloacetate => 2-oxoglutarate (M00010)
* Glycolysis, core module involving three-carbon compounds (M00002)
* PRPP biosynthesis, ribose-5P => PRPP (M00005)
* Proline biosynthesis, glutamate => proline (M00015)
* Threonine biosynthesis, aspartate => homoserine => threonine (M00018)
* Leucine biosynthesis, 2-oxoisovalerate => 2-oxoisocaproate (M00432)
* Arginine biosynthesis, ornithine => arginine (M00844)
